L-lysine biosynthesis III in an organism or community that the file does not name
Subsystem of akk_GCF_018847135.1 (Zhangjyfree/fast-mic-manuscript), a genome-scale metabolic model of an organism or community that the file does not name. It holds 8 reactions and 6 genes.

reaction | equation | compartment | EC | gene rule | PMID
meso-2,6-diaminoheptanedioate carboxy-lyase (L-lysine-forming) | H+ + meso-2,6-Diaminopimelate -> CO2 + L-Lysine | cytosol | 4.1.1.20 | NZ_CP072025_1_811 | -
ATP:L-aspartate 4-phosphotransferase | ATP + L-Aspartate <-> ADP + 4-Phospho-L-aspartate | cytosol | 2.7.2.4 | NZ_CP072025_1_2230 | -
L-Aspartate-4-semialdehyde:NADP+ oxidoreductase (phosphorylating) | Phosphate + NADP + L-Aspartate4-semialdehyde <-> H+ + NADPH + 4-Phospho-L-aspartate | cytosol | 1.2.1.11 | NZ_CP072025_1_1397 | -
L-Aspartate-4-semialdehyde hydro-lyase (adding pyruvate and cyclizing) | Pyruvate + L-Aspartate4-semialdehyde -> H2O + H+ + (2S,4S)-4-Hydroxy-2,3,4,5-tetrahydrodipicolinate | cytosol | 4.3.3.7 | NZ_CP072025_1_295 | -
2,3,4,5-Tetrahydrodipicolinate:NAD+ oxidoreductase | H+ + NADH + (2S,4S)-4-Hydroxy-2,3,4,5-tetrahydrodipicolinate -> H2O + NAD + tetrahydrodipicolinate | cytosol | 1.17.1.8 | NZ_CP072025_1_294 | -
2,3,4,5-Tetrahydrodipicolinate:NADP+ oxidoreductase | H+ + NADPH + (2S,4S)-4-Hydroxy-2,3,4,5-tetrahydrodipicolinate -> H2O + NADP + tetrahydrodipicolinate | cytosol | 1.17.1.8 | NZ_CP072025_1_294 | -
meso-2,6-diaminoheptanedioate:NADP+ oxidoreductase (deaminating) | H2O + NADP + meso-2,6-Diaminopimelate <-> H+ + NH3 + NADPH + L-2-Amino-6-oxopimelate | cytosol | 1.4.1.16 | NZ_CP072025_1_662 | -
rxn03012 | L-2-Amino-6-oxopimelate -> H2O + H+ + tetrahydrodipicolinate | cytosol | 3.5.99.- | - | -

Genes: NZ_CP072025_1_811, NZ_CP072025_1_2230, NZ_CP072025_1_1397, NZ_CP072025_1_295, NZ_CP072025_1_662, NZ_CP072025_1_294